Bordetella pertussis Tohama I (ModelSEED/ProjectNotebooks): Riboflavin metabolism
Organism: Bordetella pertussis Tohama I
9 reactions and 7 genes.
The model file names no subsystems; reactions are grouped by the subsystem or pathway that their identifiers have in BiGG, VMH, KEGG or MetaCyc, so a group may be only a fragment of its pathway.

- GTP + 3 H2O → PPi + H+ + 2,5-Diamino-6-(5'-phosphoribosylamino)-4-pyrimidineone + Formate in the cytosol. GTP 7,8-8,9-dihydrolase (pyrophosphate-forming) (EC 3.5.4.25), encoded by peg_3073.
- H+ + 2,5-Diamino-6-(5'-phosphoribosylamino)-4-pyrimidineone + H2O → NH3 + 5-Amino-6--5-phosphoribosylaminouracil in the cytosol. 2,5-Diamino-6-hydroxy-4-(5-phosphoribosylamino)-pyrimidine (EC 3.5.4.26), encoded by peg_2601.
- NADP + 5-Amino-6--5-phosphoribitylaminouracil ⇌ NADPH + H+ + 5-Amino-6--5-phosphoribosylaminouracil in the cytosol. 5-amino-6-(5-phosphoribitylamino)uracil:NADP+ 1'-oxidoreductase (EC 1.1.1.193), encoded by peg_2601.
- 5-Amino-6--5-phosphoribitylaminouracil + H2O → 4--1-D-Ribitylamino-5-aminouracil + H+ + Phosphate in the cytosol. pyrimidine phosphatase (EC 3.1.3.-, 3.1.3.104), encoded by GAP.
- 4--1-D-Ribitylamino-5-aminouracil + 3-4-dihydroxy-2-butanone4-phosphate ⇌ 6-7-Dimethyl-8--1-D-ribityllumazine + H+ + Phosphate + 2 H2O in the cytosol. 6,7-Dimethyl-8-(1-D-ribityl)lumazine:6,7-dimethyl-8-(1-D-ribityl) (EC 2.5.1.78), encoded by peg_3074.
- 2 6-7-Dimethyl-8--1-D-ribityllumazine → 4--1-D-Ribitylamino-5-aminouracil + Riboflavin in the cytosol. 6,7-Dimethyl-8-(1-D-ribityl)lumazine:6,7-dimethyl-8-(1-D-ribityl) (EC 2.5.1.9), encoded by peg_2534.
- ATP + Riboflavin ⇌ FMN + ADP in the cytosol. ATP:riboflavin 5'-phosphotransferase (EC 2.7.1.26), encoded by peg_1543.
- FMN + ATP → PPi + FAD in the cytosol. ATP:FMN adenylyltransferase (EC 2.7.7.2), encoded by peg_1543.
- D-Ribulose5-phosphate → 3-4-dihydroxy-2-butanone4-phosphate + H+ + Formate in the cytosol. 3,4-Dihydroxy-2-butanone 4-phosphate synthase (EC 4.1.99.12), encoded by peg_3073 or peg_407.